One subsystem of 1261059.4 (emmamglass/bacterialvaginosis_interactions), a genome-scale metabolic model of Gardnerella pickettii JCP7659: 9 reactions and 4 genes.
The model file names no subsystems; reactions are grouped by the subsystem or pathway that their identifiers have in BiGG, VMH, KEGG or MetaCyc, so a group may be only a fragment of its pathway.
The model names genes by KEGG entries, such as ful:C4N20_06915. These are probably homologs, not this organism's own genes.

1. Gtp 8,9-Hydrolase, EC 3.5.4.16
   H2O + GTP -> Formamidopyrimidine nucleoside triphosphate + H+  (cytosol)
   Genes: ful:C4N20_06915

2. Formamidopyrimidine Nucleoside Triphosphate Amidohydrolase, EC 3.5.4.16
   H2O + Formamidopyrimidine nucleoside triphosphate <-> Formate + 2,5-Diaminopyrimidine nucleoside triphosphate + H+  (cytosol)
   Genes: ful:C4N20_06915

3. 2,5-Diaminopyrimidine Nucleoside Triphosphate Mutase, EC 3.5.4.16
   2,5-Diaminopyrimidine nucleoside triphosphate <-> 2,5-Diamino-6-(5'-triphosphoryl-3',4'-trihydroxy-2'-oxopentyl)- amino-4-oxopyrimidine  (cytosol)
   Genes: ful:C4N20_06915

4. 2-Amino-4-Hydroxy-6-(Erythro-1,2,3-Trihydroxypropyl) Dihydropteridine Triphosphate Hydrolase, EC 3.5.4.16
   2,5-Diamino-6-(5'-triphosphoryl-3',4'-trihydroxy-2'-oxopentyl)- amino-4-oxopyrimidine -> 7,8-Dihydroneopterin 3'-triphosphate + H2O  (cytosol)
   Genes: ful:C4N20_06915

5. Aminodeoxychorismate Synthase, EC 2.6.1.85
   L-Glutamine + Chorismate <-> ADC + L-Glutamate  (cytosol)
   Genes: rha:RHA1_ro06665

6. 7,8-dihydrofolate synthetase, EC 6.3.2.12, 6.3.2.17
   Dihydropteroate + ATP + L-Glutamate -> ADP + Phosphate + H+ + Dihydrofolate  (cytosol)
   Genes: gvg:HMPREF0421_21186

7. 4-amino-4-deoxychorismate pyruvate-lyase, EC 4.1.3.38
   ADC -> ABEE + Pyruvate + H+  (cytosol)

8. Dihydroneopterin Aldolase, EC 4.1.2.25
   Dihydroneopterin <-> Glycolaldehyde + 6-hydroxymethyl dihydropterin  (cytosol)
   Genes: gvg:HMPREF0421_20443

9. 2-amino-4-hydroxy-6-hydroxymethyldihydropteridine diphosphokinase, EC 2.7.6.3
   6-hydroxymethyl dihydropterin + ATP <-> 2-Amino-4-hydroxy-6-hydroxymethyl-7-8-dihydropteridinediphosphate + AMP + 2 H+  (cytosol)
   Genes: gvg:HMPREF0421_20443

Subsystem: Folate biosynthesis